One subsystem of GCA_000742135.1 (dienerlab/2026_strain_course), a genome-scale metabolic model of an organism or community that the file does not name: 6 reactions and 5 genes.

1. L-Glutamine amidohydrolase, EC 3.5.1.38, 3.5.1.1
   H2O + L-Glutamine => NH3 + L-Glutamate  (cytosol)
   Genes: KN046818_1_4115 or KN046818_1_1723

2. L-Asparagine amidohydrolase, EC 3.5.1.38, 3.5.1.1
   H2O + L-Asparagine => NH3 + L-Aspartate  (cytosol)
   Genes: KN046818_1_4115 or KN046818_1_1723

3. L-Aspartate ammonia-lyase, EC 4.3.1.1
   L-Aspartate => NH3 + Fumarate  (cytosol)
   Genes: KN046818_1_4115 or KN046818_1_1723 or KN046818_1_1968 or KN046818_1_215

4. L-Aspartate:tRNAAsn ligase (AMP-forming), EC 6.1.1.23, 6.1.1.12
   ATP + L-Aspartate + tRNA(Asn) => PPi + H+ + AMP + Asp-tRNA(Asn)  (cytosol)
   Genes: KN046818_1_2750

5. L-Aspartate:tRNA(Asp) ligase (AMP-forming), EC 6.1.1.23, 6.1.1.12
   ATP + L-Aspartate + tRNA(Asp) <=> PPi + H+ + AMP + L-Aspartyl-tRNA(Asp)  (cytosol)
   Genes: KN046818_1_2750

6. D-Glutamine amidohydrolase, EC 3.5.1.38, 3.5.1.1
   H2O + D-Glutamine => NH3 + D-Glutamate  (cytosol)
   Genes: KN046818_1_4115 or KN046818_1_1723

Subsystem: L-asparagine biosynthesis III (tRNA-dependent)